One subsystem of iEcSMS35_1347 (USDBioinformatics/SBML2DB), a genome-scale metabolic model of Escherichia coli SMS-3-5: 12 reactions and 18 genes.
The model file names no subsystems; reactions are grouped by the subsystem or pathway that their identifiers have in BiGG, VMH, KEGG or MetaCyc, so a group may be only a fragment of its pathway.

reaction | equation | compartment | EC | gene rule | PMID
allantoinase | Allantoin + H2O -> Allantoate + H+ | cytosol | 3.5.2.5 | allB [EcSMS35_0554] | -
Carbamate kinase | ATP + CO2 + Ammonium <-> ADP + Carbamoyl phosphate + 2 H+ | cytosol | 2.7.2.2 | EcSMS35_0353 or arcC [EcSMS35_0566] or EcSMS35_3007 | -
Cyanate aminohydrolase | Cyanate + 3 H+ + Bicarbonate -> 2 CO2 + Ammonium | cytosol | 4.2.1.104 | cynS [EcSMS35_0371] | -
NADH:flavorubredoxin oxidoreductase | H+ + Nicotinamide adenine dinucleotide - reduced + 2 Nitric oxide -> H2O + Nitrous oxide + Nicotinamide adenine dinucleotide | cytosol | 1.7.1.14 | norV [EcSMS35_2833] and norW [EcSMS35_2834] | -
Nitrate reductase (Ubiquinol-8) | Nitrate [periplasm] + Ubiquinol-8 [cytosol] -> H2O [periplasm] + Nitrite [periplasm] + Ubiquinone-8 [cytosol] | several | - | napG [EcSMS35_2353] and napA [EcSMS35_2354] and napB [EcSMS35_2351] and napC [EcSMS35_2350] and napH [EcSMS35_2352] | -
nitrite Reductase (Ubiquinole-8, periplasm) | 2 H+ [periplasm] + Nitrite [periplasm] + 3 Ubiquinol-8 [cytosol] -> 2 H2O [periplasm] + Ammonium [periplasm] + 3 Ubiquinone-8 [cytosol] | several | - | nrfC [EcSMS35_4534] and nrfA [EcSMS35_4532] and nrfB [EcSMS35_4533] and nrfD [EcSMS35_4535] | -
nitrite Reductase (Menaquinole-8, periplasm) | 2 H+ [periplasm] + 3 Menaquinol 8 [cytosol] + Nitrite [periplasm] -> 2 H2O [periplasm] + 3 Menaquinone 8 [cytosol] + Ammonium [periplasm] | several | - | nrfC [EcSMS35_4534] and nrfA [EcSMS35_4532] and nrfB [EcSMS35_4533] and nrfD [EcSMS35_4535] | -
Nitrate reductase (Menaquinol-8) (periplasm) | Menaquinol 8 [cytosol] + Nitrate [periplasm] -> H2O [periplasm] + Menaquinone 8 [cytosol] + Nitrite [periplasm] | several | 1.7.99.4 | napA [EcSMS35_2354] and napB [EcSMS35_2351] and napC [EcSMS35_2350] | -
nitric oxide dioxygenase | Nicotinamide adenine dinucleotide - reduced + 2 Nitric oxide + 2 O2 -> H+ + Nicotinamide adenine dinucleotide + 2 Nitrate | cytosol | 1.14.12.17 | hmp [EcSMS35_2705] | -
nitric oxide dioxygenase | Nicotinamide adenine dinucleotide phosphate - reduced + 2 Nitric oxide + 2 O2 -> H+ + Nicotinamide adenine dinucleotide phosphate + 2 Nitrate | cytosol | 1.14.12.17 | hmp [EcSMS35_2705] | -
oxamate transcarbamoylase | Oxalureate + Phosphate -> Carbamoyl phosphate + Oxamate | cytosol | 2.1.3.5 | - | -
Ureidoglycolate hydrolase | H2O + 2 H+ + (-)-Ureidoglycolate -> CO2 + Glyoxylate + 2 Ammonium | cytosol | 3.5.1.116, 3.5.3.19 | allA [EcSMS35_0548] | -

Subsystem: Nitrogen metabolism